updated_calvin_cycle (AzizBenA/iABA974_SoF1_GEM): Carbohydrate Metabolism
Organism: an organism or community that the file does not name
5 reactions and 2 genes.
The model file names no subsystems; reactions are grouped by the subsystem or pathway that their identifiers have in BiGG, VMH, KEGG or MetaCyc, so a group may be only a fragment of its pathway.

- Acetate + ATP + H+ -> Acetyl adenylate + Diphosphate in the cytosol. Acetate CoA ligase AMP-forming, encoded by AAFOLC_17955.
- Acetyl adenylate + Coenzyme A <-> Acetyl-CoA + AMP + H+ in the cytosol. Acetyl adenylate CoA ligase AMP-forming, encoded by AAFOLC_17955.
- Catechol + O2 -> 2-Hydroxymuconate semialdehyde in the cytosol. Catechol oxygen 2 3-oxidoreductasedecyclizing, encoded by AAFOLC_00695.
- ATP + D-Gluconate -> 6-Phospho-D-gluconate + ADP + H+ in the cytosol. Gluconokinase, no gene assigned.
- ATP + D-Fructose -> ADP + D-Fructose 6-phosphate + H+ in the cytosol. Hexokinase (D-fructose:ATP), no gene assigned.